pyrimidine deoxyribonucleosides salvage in Phocaeicola plebeius DSM 17135
Subsystem of Generated by homology with MetaCyc database (JunGeng/Microbiota-D3), a genome-scale metabolic model of Phocaeicola plebeius DSM 17135. It holds 3 reactions and 2 genes.

- ATP + 2'-deoxyuridine => ADP + dUMP + H+ in the system. 2'-deoxyuridine kinase;2''-deoxyuridine kinase;2'-deoxyuridinee kinase (EC 2.7.1.145, 2.7.1.21), encoded by BACPLE_RS00225.
- dUMP + (-)CH2H4folate => DIHYDROFOLATE-GLU-N + dTMP in the system. dTMP synthase;thymidylate synthase;5,10-methylenetetrahydrofolate:dUMP C-methyltransferase (EC 2.1.1.45), encoded by BACPLE_RS14455.
- ATP + thymidine => ADP + H+ + dTMP in the system. thymidine kinase (EC 2.7.1.145, 2.7.1.21), encoded by BACPLE_RS00225.

Genes: BACPLE_RS00225, BACPLE_RS14455